Lactobacillus reuteri strain CECT8605 (Tjmoutinho/Lactobacillus): Nicotinate and nicotinamide metabolism
Organism: Limosilactobacillus reuteri
12 reactions and 10 genes.
The model file names no subsystems; reactions are grouped by the subsystem or pathway that their identifiers have in BiGG, VMH, KEGG or MetaCyc, so a group may be only a fragment of its pathway.

1. ATP:NAD+ 2'-phosphotransferase (rxn00077_c), EC 2.7.1.23
   ATP + NAD ⇌ NADP + ADP + H+  (cytosol)
   Genes: 1598_._288_._peg_._701

2. Nicotinate D-ribonucleotide phosphohydrolase (rxn02400_c), EC 3.1.3.5
   H2O + Nicotinate ribonucleotide → Phosphate + Nicotinate D-ribonucleoside  (cytosol)
   Genes: 1598_._288_._peg_._1148

3. Nicotinate D-ribonucleoside:orthophosphate ribosyltransferase (rxn01647_c), EC 2.4.2.1
   Phosphate + Nicotinate D-ribonucleoside ⇌ H+ + Niacin + Ribose 1-phosphate  (cytosol)
   Genes: 1598_._288_._peg_._151

4. Nicotinate D-ribonucleotide:diphosphate phosphoribosyltransferase (rxn01265_c), EC 2.4.2.11
   PPi + Nicotinate ribonucleotide ⇌ PRPP + Niacin  (cytosol)
   Genes: 1598_._288_._peg_._196 or 1598_._288_._peg_._368

5. Nicotinate-nucleotide:pyrophosphate phosphoribosyltransferase (carboxylating) (rxn02402_c), EC 2.4.2.19
   H+ + PRPP + Quinolinate → CO2 + PPi + Nicotinate ribonucleotide  (cytosol)
   Genes: 1598_._288_._peg_._1530

6. ATP:nicotinamide-nucleotide adenylyltransferase (rxn02155_c), EC 2.7.7.1, 2.7.7.18
   ATP + Nicotinate ribonucleotide ⇌ PPi + Deamido-NAD  (cytosol)
   Genes: 1598_._288_._peg_._1324 or 1598_._288_._peg_._1324

7. deamido-NAD+:ammonia ligase (AMP-forming) (rxn00138_c), EC 6.3.1.5, 6.3.5.1
   ATP + NH3 + Deamido-NAD → NAD + PPi + AMP + 2 H+  (cytosol)
   Genes: 1598_._288_._peg_._369

8. N-Ribosylnicotinamide:orthophosphate ribosyltransferase (rxn01646_c), EC 2.4.2.1
   Phosphate + N-Ribosylnicotinamide ⇌ H+ + Nicotinamide + Ribose 1-phosphate  (cytosol)
   Genes: 1598_._288_._peg_._151

9. Nicotinamide amidohydrolase (rxn00938_c), EC 3.5.1.19, 3.5.1.4
   H2O + Nicotinamide → NH3 + Niacin  (cytosol)
   Genes: 1598_._288_._peg_._197

10. Nicotinamide ribonucleotide phosphohydrolase (rxn01670_c), EC 3.1.3.5
   H2O + Nicotinamide ribonucleotide → Phosphate + N-Ribosylnicotinamide  (cytosol)
   Genes: 1598_._288_._peg_._1148

11. ATP:N-ribosylnicotinamide 5'-phosphotransferase (rxn01671_c), EC 2.7.1.22
   ATP + N-Ribosylnicotinamide ⇌ ADP + H+ + Nicotinamide ribonucleotide  (cytosol)
   Genes: 1598_._288_._peg_._823

12. ATP:nicotinamide-nucleotide adenylyltransferase (rxn00105_c), EC 2.7.7.1, 2.7.7.18
   ATP + Nicotinamide ribonucleotide ⇌ NAD + PPi  (cytosol)
   Genes: 1598_._288_._peg_._1324

Genes: 1598_._288_._peg_._1148, 1598_._288_._peg_._1530, 1598_._288_._peg_._197, 1598_._288_._peg_._1324, 1598_._288_._peg_._151, 1598_._288_._peg_._196, 1598_._288_._peg_._368, 1598_._288_._peg_._823, 1598_._288_._peg_._701, 1598_._288_._peg_._369